Peroxisome - Saccharolobus islandicus Y.N.15.51
KEGG pathway sin04146
Organism: Saccharolobus islandicus Y.N.15.51 (Prokaryotes > Archaea > Thermoproteota > Saccharolobus)
Projected from a reference pathway through KEGG orthologs, so not all of it need apply to this organism.
Class: Cellular Processes > Transport and catabolism

Genes
* YN1551_0478: AMP-dependent synthetase and ligase [K01897; EC 6.2.1.3]
* YN1551_1075: AMP-dependent synthetase and ligase [K01897; EC 6.2.1.3]
* YN1551_2020: AMP-dependent synthetase and ligase [K01897; EC 6.2.1.3]
* YN1551_1087: mevalonate kinase [K00869; EC 2.7.1.36]
* YN1551_3171: isocitrate dehydrogenase, NADP-dependent [K00031; EC 1.1.1.42]
* YN1551_1023: Superoxide dismutase [K04564; EC 1.15.1.1]
